AGORA2 Salmonella enterica subsp enterica serovar Agona str 53 F 08: Heme synthesis
Organism: Salmonella enterica subsp enterica serovar Agona str 53 F 08
9 reactions and 11 genes.

1. Ferrochelatase, Cytosol
   Fe2+ + Protoporphyrin → 2 H+ + Protoheme  (cytosol)
   Genes: SA53_RS08360

2. Heme O synthase, EC 2.5.1.-
   Farnesyl diphosphate + H2O + Protoheme → Heme O + Diphosphate  (cytosol)
   Genes: SA53_RS18925

3. glutamate-1-semialdehyde aminotransferase, EC 5.4.3.8
   L-Glutamate 1-semialdehyde ⇌ 5-Amino-4-oxopentanoate  (cytosol)
   Genes: SA53_RS24710

4. Porphobilinogen Synthase, EC 4.2.1.24
   2 5-Amino-4-oxopentanoate → 2 H2O + H+ + Porphobilinogen  (cytosol)
   Genes: SA53_RS18605

5. Hydroxymethylbilane Synthase, EC 2.5.1.61, 4.3.1.8
   H2O + 4 Porphobilinogen → Hydroxymethylbilane + 4 Ammonium  (cytosol)
   Genes: SA53_RS24025

6. Uroporphyrinogen-Iii Synthase, EC 4.2.1.75
   Hydroxymethylbilane → H2O + Uroporphyrinogen III  (cytosol)
   Genes: (SA53_RS24030 or WP_000025495.1) or (SA53_RS18595 or WP_000107078.1)

7. Uroporphyrinogen Decarboxylase (Uroporphyrinogen Iii), EC 4.1.1.37
   4 H+ + Uroporphyrinogen III → 4 CO2 + Coproporphyrinogen III  (cytosol)
   Genes: SA53_RS27915

8. Coproporphyrinogen Oxidase (O2 Required), EC 1.3.3.3
   Coproporphyrinogen III + 2 H+ + O2 → 2 CO2 + 2 H2O + Protoporphyrinogen IX  (cytosol)
   Genes: SA53_RS14340

9. uroporphyrinogen decarboxylase (uroporphyrinogen I), EC 4.1.1.37
   UroporphyrinogenI + 4 H+ → 4 CO2 + Coproporphyrinogen I  (cytosol)
   Genes: SA53_RS27915